One subsystem of Path2Models BMID000000142655, a genome-scale metabolic model of Bacillus amyloliquefaciens subsp. plantarum YAU B9601-Y2: 6 reactions and 11 genes.
The model assigns no subsystems; reactions are grouped by the KEGG pathway of their KEGG reaction, so a group may be only a fragment of its pathway. Arrows are two-way because the pipeline did not curate directions.

reaction | equation | compartment | EC | gene rule | PMID
(S)-3-Hydroxybutanoyl-CoA hydro-lyase | H2O + crotonoyl-CoA(4-) ⇌ (S)-3-hydroxybutanoyl-CoA(4-) | intracellular | 4.2.1.-, 4.2.1.116, 4.2.1.17, 4.2.1.55 | BANAU_2775 | -
(S)-3-Hydroxybutanoyl-CoA:NAD+ oxidoreductase | H(+) + NADH(2-) + acetoacetyl-CoA(4-) ⇌ (S)-3-hydroxybutanoyl-CoA(4-) + NAD(+) | intracellular | 1.1.1.157, 1.1.1.211, 1.1.1.35 | BANAU_3183 or BANAU_2396 | -
2-oxoadipate dehydrogenase complex | CoA + 2-oxoadipate(2-) + NAD(+) ⇌ NADH(2-) + CO(2) + glutaryl-CoA(5-) | intracellular | 1.2.1.52, 1.2.4.2, 1.8.1.4, 2.3.1.61 | BANAU_2036 | -
Acetyl-CoA:acetyl-CoA C-acetyltransferase | CoA + acetoacetyl-CoA(4-) ⇌ 2 acetyl-CoA(4-) | intracellular | 2.3.1.16, 2.3.1.9 | BANAU_0957 or BANAU_2397 | -
R02670 | 2 H(+) + 2 hydrogen peroxide + 2 superoxide + Cinnavalininate ⇌ 2 3-hydroxyanthranilate + 4 dioxygen | intracellular | 1.11.1.21, 1.11.1.6 | BANAU_0813 or BANAU_3776 or BANAU_3800 | -
substrate,reduced-flaboprotein:oxygen oxidoreductase (RH-hydroxylating or -epoxidizing) | H2O + an oxidized flavoprotein + 6-hydroxymelatonin ⇌ melatonin + a reduced flavoprotein + dioxygen | intracellular | 1.14.14.1 | BANAU_0661 or BANAU_2583 | -

Genes: BANAU_3183, BANAU_2396, BANAU_2775, BANAU_0957, BANAU_2397, BANAU_0813, BANAU_3776, BANAU_3800, BANAU_0661, BANAU_2583, BANAU_2036

Subsystem: Tryptophan metabolism